A KEGG organism pathway
Organism: Bradyrhizobium sp. ORS 285 (Prokaryotes > Bacteria > Alphaproteobacteria > Bradyrhizobium)
Derived from the reference map by orthology, which does not show that the pathway is active here.

Reaction sequence 1 (genes listed for only part of it)
Step 1: D-Glucose 1-phosphate => dTDP-glucose. dTTP + D-Glucose 1-phosphate <=> Diphosphate + dTDP-glucose (R02328, EC 2.7.7.24). Catalysed by glucose-1-phosphate thymidylyltransferase: BRAD285_5199.
Step 2: dTDP-glucose => dTDP-4-oxo-6-deoxy-D-glucose. dTDP-glucose <=> dTDP-4-oxo-6-deoxy-D-glucose + H2O (R06513, EC 4.2.1.46). Catalysed by dTDP-glucose 4,6-dehydratase: BRAD285_2063.
Step 3: dTDP-4-oxo-6-deoxy-D-glucose <=> dTDP-4-dehydro-beta-L-rhamnose (R06514, EC 5.1.3.13). Catalysed by dTDP-4-dehydrorhamnose 3,5-epimerase: rfbC (BRAD285_2418).
Step 4: dTDP-4-dehydro-beta-L-rhamnose => dTDP-L-rhamnose. Reaction R02777. No gene is listed for this step.

Further reactions
D-Glucose 1-phosphate <=> D-Glucose 6-phosphate (R08639, EC 5.4.2.2). Catalysed by phosphoglucomutase: pgm (BRAD285_5354); phosphomannomutase / phosphoglucomutase: BRAD285_0254.
D-Glucose 6-phosphate <=> 1D-myo-Inositol 3-phosphate (R07324, EC 5.5.1.4). Catalysed by myo-inositol-1-phosphate synthase: ino1 (BRAD285_5196).
1D-myo-Inositol 3-phosphate => myo-Inositol. 1D-myo-Inositol 3-phosphate + H2O <=> myo-Inositol + Orthophosphate (R01187, EC 3.1.3.25). Catalysed by myo-inositol-1(or 4)-monophosphatase: BRAD285_6071, suhB (BRAD285_0638).
D-Glucose => D-Glucose 6-phosphate. ATP + D-Glucose <=> ADP + D-Glucose 6-phosphate (R00299, EC 2.7.1.2). Catalysed by glucokinase: glk (BRAD285_5826).

The pathway described above: Streptomycin biosynthesis - Bradyrhizobium sp. ORS 285
KEGG pathway bro00521
Class: Metabolism > Biosynthesis of other secondary metabolites

Streptomycin is an aminocyclitol-aminoglycoside antibiotic produced by Streptomyces griseus. Streptomycin consists of aminocyclitol (streptidine), 6-deoxyhexose (streptose), and N-methyl-L-glucosamine moieties, which are formed by independent biosynthetic pathways. All of the moieties are derived from D-glucose. The streptidine moiety is synthesized via myo-inositol, which is then oxidized at C-1 and transaminated to give scyllo-inosamine. After phosphorylation, the compound is transamidinated by arginine. The same procedure is repeated at the C-3 position. The streptose moiety is made from D-glucose via a dTDP-glucose pathway. The exact biosynthetic route for the N-methyl-L-glucosamine moiety is unknown, though the biosynthetic gene cluster have been proposed.
